Path2Models BMID000000141618: Nitrogen metabolism
Organism: Nocardioides sp. (strain BAA-499 / JS614)
21 reactions and 55 genes.
The model assigns no subsystems; reactions are grouped by the KEGG pathway of their KEGG reaction, so a group may be only a fragment of its pathway. Arrows are two-way because the pipeline did not curate directions.

reaction | equation | compartment | EC | gene rule | PMID
MNXR32767_i: L-Glutamate:ammonia ligase (ADP-forming) | H(+) + L-glutamine zwitterion + ADP + phosphate <-> NH4(+) + ATP + L-glutamate | intracellular | 6.3.1.2 | Noca_0830 or Noca_2046 or Noca_2295 or Noca_2587 or MetaCyc_GH4V_847_MONOMER or MetaCyc_GH4V_2081_MONOMER or MetaCyc_GH4V_2330_MONOMER or MetaCyc_GH4V_2630_MONOMER | -
MNXR31609_i: L-Glutamate:NADP+ oxidoreductase (transaminating) | H(+) + 2-oxoglutarate + L-glutamine zwitterion + NADPH <-> NADP(+) + 2 L-glutamate | intracellular | 1.4.1.13 | Noca_3021 or Noca_3022 or Noca_1225 or Noca_1658 or MetaCyc_GH4V_2393_MONOMER | -
MNXR31608_i: L-glutamate:NAD+ oxidoreductase (transaminating) | H(+) + NADH(2-) + 2-oxoglutarate + L-glutamine zwitterion <-> NAD(+) + 2 L-glutamate | intracellular | 1.4.1.14 | Noca_3021 or Noca_3022 or Noca_1225 or Noca_1658 or MetaCyc_GH4V_3066_MONOMER or MetaCyc_GH4V_3067_MONOMER | -
MNXR32818_i: L-glutamate:NAD+ oxidoreductase (deaminating) | H2O + NAD(+) + L-glutamate <-> H(+) + NADH(2-) + NH4(+) + 2-oxoglutarate | intracellular | 1.4.1.2, 1.4.1.3, 1.4.1.4 | Noca_1225 or Noca_1658 or Noca_3021 or Noca_3022 or MetaCyc_GH4V_1244_MONOMER | -
MNXR33333_i: L-Glutamate:NADP+ oxidoreductase (deaminating) | H2O + NADP(+) + L-glutamate <-> H(+) + NH4(+) + 2-oxoglutarate + NADPH | intracellular | 1.4.1.13, 1.4.1.2, 1.4.1.3, 1.4.1.4 | Noca_1658 or Noca_1225 or Noca_3021 or Noca_3022 or MetaCyc_GH4V_2393_MONOMER or MetaCyc_GH4V_1684_MONOMER | -
MNXR35431_i: L-glutamate:ferredoxin oxidoreductase (transaminating) | 2 H(+) + 2 reduced ferredoxin + 2-oxoglutarate + L-glutamine zwitterion <-> 2 oxidized ferredoxin + 2 L-glutamate | intracellular | 1.4.7.1 | Noca_0279 or MetaCyc_GH4V_285_MONOMER | -
MNXR56716_i: Ammonia:ferredoxin oxidoreductase | 7 H(+) + nitrite + 6 reduced ferredoxin <-> NH4(+) + 6 oxidized ferredoxin + 2 H2O | intracellular | 1.7.7.1 | Noca_3793 or Noca_0352 or Noca_0353 or Noca_4025 or MetaCyc_GH4V_2386_MONOMER or MetaCyc_GH4V_3842_MONOMER | -
MNXR7602_i: nitrite:ferredoxin oxidoreductase | nitrite + 2 oxidized ferredoxin + H2O <-> 2 reduced ferredoxin + nitrate | intracellular | 1.7.7.2 | Noca_0350 or Noca_0351 or Noca_1346 or Noca_1347 or Noca_1348 or Noca_1349 | -
MNXR10236_i: nitrite:NAD+ oxidoreductase | H(+) + NADH(2-) + nitrate <-> nitrite + H2O + NAD(+) | intracellular | 1.17.3.2, 1.7.1.1, 1.7.1.2 | Noca_0350 or Noca_0351 or Noca_1346 or Noca_1347 or Noca_1348 or Noca_1349 or MetaCyc_GH4V_360_MONOMER or MetaCyc_GH4V_361_MONOMER | -
MNXR55793_i: NIRBD-RXN.c | 5 H(+) + 3 NADH(2-) + nitrite <-> NH4(+) + 2 H2O + 3 NAD(+) | intracellular | 1.6.6.-, 1.7.1.4 | Noca_0352 or Noca_0353 or Noca_4025 or Noca_3793 | -
MNXR55794_i: Nitrite reductase (NAD(P)H) | 5 H(+) + nitrite + 3 NADPH <-> NH4(+) + 2 H2O + 3 NADP(+) | intracellular | 1.7.1.4 | Noca_0352 or Noca_0353 or Noca_4025 or Noca_3793 or MetaCyc_GH4V_2938_MONOMER or MetaCyc_GH4V_4075_MONOMER or MetaCyc_GH4V_362_MONOMER or MetaCyc_GH4V_363_MONOMER | -
MNXR6576_i: nitrite:NADP+ oxidoreductase | H(+) + nitrate + NADPH <-> nitrite + H2O + NADP(+) | intracellular | 1.7.1.1, 1.7.1.2, 1.7.1.3 | Noca_0350 or Noca_0351 or Noca_1346 or Noca_1347 or Noca_1348 or Noca_1349 | -
MNXR56726_i: nitrite:acceptor oxidoreductase | nitrite + H2O + an oxidized electron acceptor <-> nitrate + AH2 | intracellular | 1.7.99.4 | Noca_1346 or Noca_1347 or Noca_1348 or Noca_1349 or Noca_0350 or Noca_0351 or MetaCyc_GH4V_1368_MONOMER or MetaCyc_GH4V_1371_MONOMER or MetaCyc_GH4V_1369_MONOMER | -
MNXR59104_i: ethylnitronate:oxygen 2-oxidoreductase (nitrite-forming) | H(+) + nitrite + H2O + flavin mononucleotide + acetaldehyde <-> FMNH2 + nitroethane + dioxygen | intracellular | 1.13.12.16 | Noca_4138 | -
MNXR14661_i: nitric-oxide:ferricytochrome-c oxidoreductase | H2O + nitric oxide + ferricytochrome c <-> H(+) + nitrite + ferrocytochrome c | intracellular | 1.7.2.1 | Noca_2101 | -
MNXR16264_i: ammonia:ferricytochrome-c oxidoreductase | 6 H(+) + nitrite + 6 ferrocytochrome c <-> NH4(+) + 2 H2O + 6 ferricytochrome c | intracellular | 1.7.2.2 | Noca_0352 or Noca_0353 or Noca_3793 or Noca_4025 | -
MNXR6370_i: Carbon-dioxide:ammonia ligase (ADP-forming,carbamate-phosphorylating) | 3 H(+) + carbamoyl phosphate(2-) + 2 ADP + phosphate <-> CO(2) + NH4(+) + H2O + 2 ATP | intracellular | 6.3.4.16 | Noca_1504 or Noca_2426 or MetaCyc_GH4V_151_MONOMER or MetaCyc_GH4V_2470_MONOMER or MetaCyc_GH4V_3559_MONOMER or MetaCyc_GH4V_4606_MONOMER | -
MNXR2856_i: carbonate hydro-lyase (carbon-dioxide-forming) | H(+) + bicarbonate <-> CO(2) + H2O | intracellular | 1.6.5.4, 4.2.1.1 | Noca_0359 or Noca_2952 or MetaCyc_GH4V_2996_MONOMER or MetaCyc_GH4V_369_MONOMER | -
MNXR14622_i: Nitrile aminohydrolase | 2 H2O + a nitrile <-> NH4(+) + fatty acid anion | intracellular | 3.5.5.1, 3.5.5.2, 3.5.5.5, 3.5.5.7 | MetaCyc_GH4V_186_MONOMER or MetaCyc_GH4V_609_MONOMER or MetaCyc_GH4V_3688_MONOMER | -
MNXR59187_i: nitric-oxide:oxidized azurin oxidoreductase | H2O + nitric oxide + an oxidized azurin <-> H(+) + nitrite + a reduced azurin | intracellular | 1.7.2.1 | Noca_2101 | -
MNXR5992_i: ATP:carbamate phosphotransferase | ATP + carbamate <-> carbamoyl phosphate(2-) + ADP | intracellular | 2.7.2.2, 6.3.4.16 | Noca_1504 or Noca_2426 | -